Model Exported from COBRA Toolbox (emilpaulitz/PCM): MetaCyc:malate-oxaloacetate shuttle II
Organism: an organism or community that the file does not name
4 reactions and 2 genes.

- Malate + Nicotinamide adenine dinucleotide + 0.00206462 prot_G00675 → Nicotinamide adenine dinucleotide - reduced + Oxaloacetate + H+, proton in the chloroplast. (S)-malate:NAD+ oxidoreductase (EC 1.1.1.37), encoded by ATTaz_0_3G43220. Rhea 21432, 21433; KEGG R00342; MetaNetX MNXR101439.
- Nicotinamide adenine dinucleotide - reduced + Oxaloacetate + H+, proton + 0.00214443 prot_G00675 → Malate + Nicotinamide adenine dinucleotide in the chloroplast. (S)-malate:NAD+ oxidoreductase (reversible) (EC 1.1.1.37), encoded by ATTaz_0_3G43220. Rhea 21432, 21433; KEGG R00342; MetaNetX MNXR101439.
- Nicotinamide adenine dinucleotide phosphate + Malate + 0.00736568 prot_G01412 → Nicotinamide adenine dinucleotide phosphate - reduced + Oxaloacetate + H+, proton in the chloroplast. (S)-malate:NADP+ oxidoreductase (EC 1.1.1.82), encoded by ATTaz_0_5G56830. Rhea 10824, 10825; KEGG R00343; MetaNetX MNXR101444.
- Nicotinamide adenine dinucleotide phosphate - reduced + Oxaloacetate + H+, proton + 0.00736568 prot_G01412 → Nicotinamide adenine dinucleotide phosphate + Malate in the chloroplast. (S)-malate:NADP+ oxidoreductase (reversible) (EC 1.1.1.82), encoded by ATTaz_0_5G56830. Rhea 10824, 10825; KEGG R00343; MetaNetX MNXR101444.